Bacteroides sp. D2 (cgj-tang/MAMBO_MCMC_run): Inositol phosphate metabolism
Organism: Bacteroides sp. D2
3 reactions and 2 genes.
The model file names no subsystems; reactions are grouped by the subsystem or pathway that their identifiers have in BiGG, VMH, KEGG or MetaCyc, so a group may be only a fragment of its pathway.

1. Myo-inositol-1-phosphate isomerase, EC 5.5.1.4
   1D-myo-inositol 1-phosphate(2-) <-> D-Glucose 6-phosphate  (cytosol)
   Genes: 0000000.0.peg.3369 [g537]

2. myo-inositol 3-phosphatase, EC 3.1.3.25
   H2O + 1D-myo-inositol 3-phosphate(2-) -> myo-inositol + phosphate  (cytosol)
   Genes: 0000000.0.peg.2403 [g538]

3. myo-inositol 4-phosphatase, EC 3.1.3.25
   H2O + 1D-myo-inositol 4-phosphate(2-) -> myo-inositol + phosphate  (cytosol)
   Genes: 0000000.0.peg.2403 [g538]

Genes: 0000000.0.peg.3369, 0000000.0.peg.2403